# Alanine, aspartate and glutamate metabolism - Bacillus anthracis CDC 684
KEGG pathway bah00250
Organism: Bacillus anthracis CDC 684 (Prokaryotes > Bacteria > Bacilli > Bacillus)
Genes are placed on KEGG's reference pathway by orthology. The organism may not use every step.
Class: Metabolism > Amino acid metabolism

## GABA (gamma-Aminobutyrate) shunt (module M00027, partly present)
1) L-Glutamate => 4-Aminobutanoate. Reaction R00261. No gene is listed for this step.
2) 4-Aminobutanoate <=> Succinate semialdehyde. 4-Aminobutanoate + 2-Oxoglutarate <=> Succinate semialdehyde + L-Glutamate (R01648, EC 2.6.1.19). Catalysed by 4-aminobutyrate aminotransferase / (S)-3-amino-2-methylpropionate transaminase / 5-aminovalerate transaminase: gabT (BAMEG_0384).
3) Succinate semialdehyde => Succinate. Succinate semialdehyde + NAD+ + H2O <=> Succinate + NADH + H+ (R00713, EC 1.2.1.16). Catalysed by succinate-semialdehyde dehydrogenase / glutarate-semialdehyde dehydrogenase: gabD (BAMEG_0386). Alternatively: Succinate semialdehyde + NADP+ + H2O <=> Succinate + NADPH + H+ (R00714, EC 1.2.1.16, 1.2.1.79). Catalysed by succinate-semialdehyde dehydrogenase / glutarate-semialdehyde dehydrogenase: gabD.

## Further reactions
  L-Glutamate <=> Ammonia + 2-Oxoglutarate. L-Glutamate + NAD+ + H2O <=> 2-Oxoglutarate + Ammonia + NADH + H+ (R00243, EC 1.4.1.2). Catalysed by glutamate dehydrogenase: gudB (BAMEG_3081).
  L-Glutamate <=> Ammonia + 2-Oxoglutarate. L-Glutamate + NADP+ + H2O <=> 2-Oxoglutarate + Ammonia + NADPH + H+ (R00248, EC 1.4.1.13). Catalysed by glutamate synthase (NADPH) large chain: BAMEG_4075.
  L-Glutamine + 2-Oxoglutarate => L-Glutamate. 2 L-Glutamate + NADP+ <=> L-Glutamine + 2-Oxoglutarate + NADPH + H+ (R00114, EC 1.4.1.13). Catalysed by glutamate synthase (NADPH) large chain: BAMEG_4075.
  L-Glutamate => L-Glutamine. ATP + L-Glutamate + Ammonia <=> ADP + Orthophosphate + L-Glutamine (R00253, EC 6.3.1.2). Catalysed by glutamine synthetase: glnA (BAMEG_0800).
  L-Glutamine => Ammonia + L-Glutamate. L-Glutamine + H2O <=> L-Glutamate + Ammonia (R00256, EC 3.5.1.2, 6.3.5.5). Catalysed by glutaminase: glsA1 (BAMEG_4109), glsA2 (BAMEG_1455); carbamoyl-phosphate synthase large subunit: carB (BAMEG_0606); carbamoyl-phosphate synthase small subunit: BAMEG_0605; phosphoribosylformylglycinamidine synthase subunit PurQ / glutaminase: purQ (BAMEG_0351).
  L-Glutamine => Carbamoyl phosphate. 2 ATP + L-Glutamine + HCO3- + H2O <=> 2 ADP + Orthophosphate + L-Glutamate + Carbamoyl phosphate (R00575, EC 6.3.5.5). Catalysed by carbamoyl-phosphate synthase large subunit: carB; carbamoyl-phosphate synthase small subunit: BAMEG_0605.
  2-Oxoglutaramate => 2-Oxoglutarate. 2-Oxoglutaramate + H2O <=> 2-Oxoglutarate + Ammonia (R00269, EC 3.5.1.3). Catalysed by omega-amidase: BAMEG_4293.
  L-Glutamine => D-Glucosamine 6-phosphate. L-Glutamine + D-Fructose 6-phosphate <=> L-Glutamate + D-Glucosamine 6-phosphate (R00768, EC 2.6.1.16). Catalysed by glutamine---fructose-6-phosphate transaminase (isomerizing): glmS (BAMEG_0189).
  L-Glutamine => 5-Phosphoribosylamine. 5-Phosphoribosylamine + Diphosphate + L-Glutamate <=> L-Glutamine + 5-Phospho-alpha-D-ribose 1-diphosphate + H2O (R01072, EC 2.4.2.14). Catalysed by amidophosphoribosyltransferase: purF (BAMEG_0353).
  (S)-1-Pyrroline-5-carboxylate <=> L-Glutamate. (S)-1-Pyrroline-5-carboxylate + NAD+ + 2 H2O <=> L-Glutamate + NADH + H+ (R00707, EC 1.2.1.88). Catalysed by 1-pyrroline-5-carboxylate dehydrogenase: BAMEG_0366.
  (S)-1-Pyrroline-5-carboxylate <=> L-Glutamate. (S)-1-Pyrroline-5-carboxylate + NADP+ + 2 H2O <=> L-Glutamate + NADPH + H+ (R00708, EC 1.2.1.88). Catalysed by 1-pyrroline-5-carboxylate dehydrogenase: BAMEG_0366.
  Pyruvate => L-Alanine. L-Alanine + NAD+ + H2O <=> Pyruvate + Ammonia + NADH + H+ (R00396, EC 1.4.1.1). Catalysed by alanine dehydrogenase: ald1 (BAMEG_3993), ald2 (BAMEG_4905).
  2-Oxosuccinamate => Oxaloacetate. 2-Oxosuccinamate + H2O <=> Oxaloacetate + Ammonia (R00348, EC 3.5.1.3). Catalysed by omega-amidase: BAMEG_4293.
  L-Aspartate <=> Oxaloacetate. L-Aspartate + 2-Oxoglutarate <=> Oxaloacetate + L-Glutamate (R00355, EC 2.6.1.1). Catalysed by aspartate aminotransferase: aspB (BAMEG_3027).
  L-Aspartate => Oxaloacetate. L-Aspartate + H2O + Oxygen <=> Oxaloacetate + Ammonia + Hydrogen peroxide (R00357, EC 1.4.3.16). Catalysed by L-aspartate oxidase: nadB (BAMEG_4696).
  L-Aspartate => L-Asparagine. ATP + L-Aspartate + Ammonia <=> AMP + Diphosphate + L-Asparagine (R00483, EC 6.3.1.1). Catalysed by aspartate--ammonia ligase: asnA (BAMEG_2785).
  L-Asparagine => L-Aspartate. L-Asparagine + H2O <=> L-Aspartate + Ammonia (R00485, EC 3.5.1.1). Catalysed by L-asparaginase: ansA2 (BAMEG_1475), ansA1 (BAMEG_3076).
  L-Aspartate => Fumarate. L-Aspartate <=> Fumarate + Ammonia (R00490, EC 4.3.1.1). Catalysed by aspartate ammonia-lyase: aspA1 (BAMEG_3977), aspA3 (BAMEG_1476), aspA2 (BAMEG_2792).
  L-Aspartate <=> D-Aspartate (R00491, EC 5.1.1.13). Catalysed by aspartate racemase: BAMEG_1953.
  L-Aspartate <=> L-Asparagine. ATP + L-Aspartate + L-Glutamine + H2O <=> AMP + Diphosphate + L-Asparagine + L-Glutamate (R00578, EC 6.3.5.4). Catalysed by asparagine synthase (glutamine-hydrolysing): asnO3 (BAMEG_2345), asnO1 (BAMEG_3425), asnO2 (BAMEG_2836).
  L-Aspartate => N6-(1,2-Dicarboxyethyl)-AMP. GTP + IMP + L-Aspartate <=> GDP + Orthophosphate + N6-(1,2-Dicarboxyethyl)-AMP (R01135, EC 6.3.4.4). Catalysed by adenylosuccinate synthase: purA (BAMEG_5768).
  N6-(1,2-Dicarboxyethyl)-AMP => Fumarate. N6-(1,2-Dicarboxyethyl)-AMP <=> Fumarate + AMP (R01083, EC 4.3.2.2). Catalysed by adenylosuccinate lyase: purB (BAMEG_0348).
  L-Aspartate => N-Carbamoyl-L-aspartate. Carbamoyl phosphate + L-Aspartate <=> Orthophosphate + N-Carbamoyl-L-aspartate (R01397, EC 2.1.3.2). Catalysed by aspartate carbamoyltransferase catalytic subunit: pyrB (BAMEG_0603).
  L-Aspartate => N-(L-Arginino)succinate. ATP + L-Citrulline + L-Aspartate <=> AMP + Diphosphate + N-(L-Arginino)succinate (R01954, EC 6.3.4.5). Catalysed by argininosuccinate synthase: argG (BAMEG_4912).
  N-(L-Arginino)succinate => Fumarate. N-(L-Arginino)succinate <=> Fumarate + L-Arginine (R01086, EC 4.3.2.1). Catalysed by argininosuccinate lyase: argH2 (BAMEG_4911), argH1 (BAMEG_1028).

## Compounds on the reference map, across all species
Ammonia; Pyruvate; L-Glutamate; 2-Oxoglutarate; Oxaloacetate; L-Alanine; Succinate; L-Aspartate; L-Glutamine; Fumarate; L-Asparagine; Citrate; Carbamoyl phosphate; Succinate semialdehyde; 4-Aminobutanoate; D-Glucosamine 6-phosphate; D-Aspartate; N-Carbamoyl-L-aspartate; 2-Oxoglutaramate; N-Acetyl-L-aspartate; 2-Oxosuccinamate; 5-Phosphoribosylamine; N-(L-Arginino)succinate; N6-(1,2-Dicarboxyethyl)-AMP; (S)-1-Pyrroline-5-carboxylate; N-Acetylaspartylglutamate; beta-Citryl-L-glutamate; N-Acetylaspartylglutamylglutamate

## Related pathways
  Glycolysis / Gluconeogenesis; Citrate cycle (TCA cycle); Arginine biosynthesis; Purine metabolism; Pyrimidine metabolism; Glycine, serine and threonine metabolism; Monobactam biosynthesis; Lysine biosynthesis; Arginine and proline metabolism; Histidine metabolism; beta-Alanine metabolism; Cyanoamino acid metabolism; D-Amino acid metabolism; Glutathione metabolism; Amino sugar and nucleotide sugar metabolism; Pyruvate metabolism; Glyoxylate and dicarboxylate metabolism; Butanoate metabolism; C5-Branched dibasic acid metabolism; Nicotinate and nicotinamide metabolism; Pantothenate and CoA biosynthesis; Porphyrin metabolism; Nitrogen metabolism
